G_Propanoate metabolism in an organism or community that the file does not name
Subsystem of nies144 (asaldivar93/haematococcus_lacustris), a genome-scale metabolic model of an organism or community that the file does not name. It holds 15 reactions and 1 gene.

1. ATP:propanoate phosphotransferase, chloroplast, EC 2.7.2.15
   ATP + Propionate (n-C3:0) ⇌ ADP + Propanoyl phosphate  (chloroplast)

2. propanoyl-CoA:phosphate propanoyltransferase, chloroplast, EC 2.3.1.222, 2.3.1.8
   CoA + Propanoyl phosphate → Phosphate + Propanoyl-CoA  (chloroplast)

3. ATP:propanoate phosphotransferase, mitochondria, EC 2.7.2.15
   ATP + Propionate (n-C3:0) ⇌ ADP + Propanoyl phosphate  (mitochondrion)

4. propanoyl-CoA:phosphate propanoyltransferase, mitochondria, EC 2.3.1.222, 2.3.1.8
   CoA + Propanoyl phosphate → Phosphate + Propanoyl-CoA  (mitochondrion)

5. Propionyl-CoA carboxylase, EC 6.4.1.3
   ATP + Bicarbonate + Propanoyl-CoA → ADP + Phosphate + mmcoa-S  (mitochondrion)

6. Methylmalonyl-CoA epimerase, EC 5.1.99.1
   mmcoa-R ⇌ mmcoa-S  (mitochondrion)

7. malonyl-CoA decarboxylase, EC 4.1.1.9
   Malonyl-CoA → Acetyl-CoA + CO2  (cytoplasm)

8. 3-oxopropionyl-CoA:NAD+ oxidoreductase
   H+ + Malonyl-CoA + NADPH ⇌ 3-oxopropionyl-CoA + H2O + NADP+  (cytoplasm)

9. 3-hydroxypropionyl-CoA:NADP+ oxidoreductase, EC 1.1.1.-
   3-oxopropionyl-CoA + H+ + NADPH ⇌ 3-Hydroxypropionyl-CoA + NADP+  (cytoplasm)

10. 3-hydroxyisobutyryl-CoA hydrolase, EC 3.1.2.4
   3-Hydroxypropionyl-CoA + H2O → 3-Hydroxypropanoate + CoA + H+  (cytoplasm)

11. 3-hydroxypropionate dehydrogenase, EC 1.1.1.59
   3-Hydroxypropanoate + NAD+ ⇌ H+ + NADH + Malonate semialdehyde  (cytoplasm)

12. propanoyl-CoA:formate C-propanoyltransferase, chloroplast, EC 2.3.1, 2.3.1.54
   2-Oxobutanoate + CoA → Formate + Propanoyl-CoA  (chloroplast)

13. propanoyl-CoA:formate C-propanoyltransferase, mitochondria, EC 2.3.1, 2.3.1.54
   2-Oxobutanoate + CoA → Formate + Propanoyl-CoA  (mitochondrion)

14. propanoyl-CoA:NADP+ 2-oxidoreductase, EC 1.3.1.-, 1.3.1.84
   NADP+ + Propanoyl-CoA ⇌ H+ + NADPH + Propenoyl-CoA  (cytoplasm)
   Genes: GFH06166.1

15. Methylmalonyl-CoA mutase, EC 5.4.99.2
   mmcoa-R ⇌ Succinyl-CoA  (mitochondrion)